Eicosanoid metabolism in Homo sapiens (part 2 of 2)
Subsystem of Recon3D (esig626/Metabolic_Networks), a genome-scale metabolic model of Homo sapiens. It holds 284 reactions and 97 genes.

145. Acetyl Coenzyme A C-Acyltransferase, EC 2.3.1.16
   CoA + Coenzyme A-20-Cooh-18-Oxo-Lte4 ⇌ Acetyl Coenzyme A + Coenzyme A-Omega-Cooh-Dinor-Lte4  (peroxisome)
   Genes: ACAA1
   Evidence: PMID 12054595

146. Palmitoyl Coenzyme A Hydrolase, EC 3.1.2.2
   H2O + Coenzyme A-Omega-Cooh-Dinor-Lte4 ⇌ H+ + CoA + 18-Carboxy-Dinor-Lte4  (peroxisome)
   Genes: ACOT8 or ACOT4 or BAAT
   Evidence: PMID 11673457
   Note: IT - fixed proton

147. Acyl Coenzyme A Oxidase, EC 1.3.3.6
   Oxygen + Coenzyme A-Omega-Cooh-Dinor-Lte4 → Hydrogen Peroxide + Coenzyme A-18-Cooh-16E-Dinor-Lte5  (peroxisome)
   Genes: ACOX3 or ACAA1 or ACOX2 or ACOX1
   Evidence: PMID 12054595

148. 2,4-Dienoyl Coenzyme A Reductase (NADPH), EC 1.3.1.34
   H+ + NADPH + Coenzyme A-18-Cooh-16E-Dinor-Lte5 ⇌ NADP+ + Coenzyme A-18-Cooh-15E-Dinor-Lte4  (peroxisome)
   Genes: DECR2
   Evidence: PMID 12054595

149. Dodecenoyl Coenzyme A Isomerase, EC 5.3.3.8
   Coenzyme A-18-Cooh-15E-Dinor-Lte4 ⇌ 16E-18-Oxo-18 Coenzyme A-Dinor-Lte4  (peroxisome)
   Genes: ECI2 or EHHADH
   Evidence: PMID 12054595

150. Enoyl Coenzyme A Hydratase, EC 4.2.1.17
   H2O + 16E-18-Oxo-18 Coenzyme A-Dinor-Lte4 ⇌ 16(S)-Hydroxy-18-Oxo-18 Coenzyme A-Lte4  (peroxisome)
   Genes: EHHADH
   Evidence: PMID 12054595

151. 3-Hydroxyacyl Coenzyme A Dehydrogenase, EC 1.1.1.35
   H+ + NADH + 16,18-Oxo-18 Coenzyme A-Dinor-Lte4 ⇌ NAD+ + 16(S)-Hydroxy-18-Oxo-18 Coenzyme A-Lte4  (peroxisome)
   Genes: HSD17B4 or EHHADH
   Evidence: PMID 12054595

152. Alcohol Dehydrogenase, EC 1.1.1.1
   NAD+ + W-Hydroxyl Leukotriene B4 ⇌ H+ + NADH + 20-Oxo-Leukotriene B4  (mitochondrion)
   Genes: ADHFE1
   Evidence: PMID 11368003, 9799565, 9862787

153. Aldehyde Dehydrogenase (NAD+), EC 1.2.1.3
   H2O + NAD+ + 20-Oxo-Leukotriene B4 ⇌ 2 H+ + NADH + W-Carboxy Leukotriene B4  (mitochondrion)
   Genes: ALDH2 or ALDH1B1 or ALDH7A1
   Evidence: PMID 11368003, 9799565, 9862787

154. Long-Chain-Fatty-Acid- Coenzyme A Ligase, EC 6.2.1.3
   CoA + ATP + W-Carboxy Leukotriene B4 ⇌ AMP + Diphosphate + 20 Coenzyme A-20-Oxo-Leukotriene B4  (mitochondrion)
   Genes: ACSL4 or ACSL3 or ACSL1 or ACSL5 or ACSL6
   Evidence: PMID 9784915
   Note: IT - fixed proton

155. Acyl Coenzyme A Oxidase, EC 1.3.3.6
   Oxygen + 20 Coenzyme A-20-Oxo-Leukotriene B4 → Hydrogen Peroxide + 18E-20-Oxo-20 Coenzyme A-Ltb4  (mitochondrion)
   Genes: ACOX1
   Evidence: PMID 12054595

156. Enoyl Coenzyme A Hydratase, EC 4.2.1.17
   H2O + 18E-20-Oxo-20 Coenzyme A-Ltb4 ⇌ 20 Coenzyme A-20-Oxo-18R-Hydroxyleucotriene B4  (mitochondrion)
   Genes: ECHS1 or HADHA or EHHADH or HADHB
   Evidence: PMID 12054595

157. 3-Hydroxyacyl Coenzyme A Dehydrogenase, EC 1.1.1.35
   NAD+ + 20 Coenzyme A-20-Oxo-18R-Hydroxyleucotriene B4 ⇌ H+ + NADH + 18,20-Dioxo-20 Coenzyme A-Leukotriene B4  (mitochondrion)
   Genes: HSD17B4 or EHHADH or HADH or HSD17B10
   Evidence: PMID 12054595

158. Carbonyl Reductase (NADPH), EC 1.1.1.184
   H+ + NADPH + W-Carboxy Leukotriene B4 ⇌ NADP+ + 20-COOH-10,11-Dihydro-Leukotriene B4  (mitochondrion)
   Genes: DHRS4
   Evidence: PMID 8847485, 9862787

159. Aldehyde Dehydrogenase (NAD+), EC 1.2.1.3
   H2O + NAD+ + 20-Oxo-Leukotriene B4 ⇌ 2 H+ + NADH + W-Carboxy Leukotriene B4  (cytosol)
   Genes: ALDH9A1 or ALDH3A1
   Evidence: PMID 11368003, 9799565, 9862787

160. Long-Chain-Fatty-Acid- Coenzyme A Ligase, EC 6.2.1.3
   ATP + CoA + W-Carboxy Leukotriene B4 ⇌ AMP + Diphosphate + 20 Coenzyme A-20-Oxo-Leukotriene B4  (cytosol)
   Genes: ACSL6
   Evidence: PMID 9784915

161. Leukotriene-B4 20-Monooxygenase, EC 1.14.13.30
   Oxygen + H+ + NADPH + W-Hydroxyl Leukotriene B4 → H2O + NADP+ + 20-Dihydroxyleukotriene B4  (cytosol)
   Evidence: PMID 11368003, 9799565, 9862787

162. Leukotriene-B4 20-Monooxygenase, EC 1.14.13.30
   Oxygen + H+ + NADPH + 20-Dihydroxyleukotriene B4 → H2O + NADP+ + 20-Trihydroxy-Leukotriene-B4  (cytosol)
   Evidence: PMID 11368003, 9799565, 9862787

163. Carbonyl Reductase (NADPH), EC 1.1.1.184
   NADP+ + 6-Trans-Leukotriene B4 (5S,12R-Dihydroxy-6E,8E,10E,14Z-Eicosatetraenoic Acid) ⇌ H+ + NADPH + 5-Oxo-6-Trans-Leukotriene B4  (cytosol)
   Genes: CBR3 or CBR1
   Evidence: PMID 9694844

164. Carbonyl Reductase (NADPH), EC 1.1.1.184
   NADP+ + 6E-12-Epi-Leukotriene B4 (5S,12S-Dihydroxy-6E,8E,10E,14Z-Eicosatetraenoic Acid) ⇌ H+ + NADPH + 5-Oxo-6E-12-Epi-Leukotriene B4  (mitochondrion)
   Genes: DHRS4
   Evidence: PMID 9694844

165. Unspecific Monooxygenase, EC 1.14.14.1
   H+ + NADPH + 5-Oxo-6E-12-Epi-Leukotriene B4 ⇌ NADP+ + 6,7-Dihydro-5-Oxo-12-Epi-Leukotriene B  (mitochondrion)
   Evidence: PMID 9694844

166. Long-Chain-Fatty-Acid- Coenzyme A Ligase, EC 6.2.1.3
   CoA + ATP + 6,7-Dihydro-5-Oxo-12-Epi-Leukotriene B ⇌ AMP + Diphosphate + 5-Oxo-12(R)-Hydroxy-Eicosa-8E,10E,14Z-Trienoyl Coenzyme A  (mitochondrion)
   Genes: ACSL4 or ACSL3 or ACSL1 or ACSL5 or ACSL6
   Evidence: PMID 9784915
   Note: IT - fixed proton

167. Acyl Coenzyme A Oxidase, EC 1.3.3.6
   Oxygen + 5-Oxo-12(R)-Hydroxy-Eicosa-8E,10E,14Z-Trienoyl Coenzyme A → Hydrogen Peroxide + 5-Oxo-12(R)-Hydroxy-Eicosa-2E,8E,10E,14Z-Tetraenoyl Coenzyme A  (mitochondrion)
   Genes: ACOX1
   Evidence: PMID 7649996

168. Enoyl Coenzyme A Hydratase, EC 4.2.1.17
   H2O + 5-Oxo-12(R)-Hydroxy-Eicosa-2E,8E,10E,14Z-Tetraenoyl Coenzyme A ⇌ 3(S),12(R)-Dihydroxy-5-Oxo-Eicosa-8E,10E,14Z-Trienoyl Coenzyme A  (mitochondrion)
   Genes: ECHS1 or HADHA or EHHADH or HADHB
   Evidence: PMID 7649996

169. 3-Hydroxyacyl Coenzyme A Dehydrogenase, EC 1.1.1.35
   NAD+ + 3(S),12(R)-Dihydroxy-5-Oxo-Eicosa-8E,10E,14Z-Trienoyl Coenzyme A ⇌ H+ + NADH + 3,5-Dioxo-12(R)-Hydroxy-Eicosa-8E,10E,14Z-Trienoyl Coenzyme A  (mitochondrion)
   Genes: HSD17B4 or EHHADH or HADH or HSD17B10
   Evidence: PMID 7649996

170. Long-Chain-Fatty-Acid- Coenzyme A Ligase, EC 6.2.1.3
   CoA + ATP + 6,7-Dihydro-5-Oxo-12-Epi-Leukotriene B ⇌ AMP + Diphosphate + 5-Oxo-12(S)-Hydroxy-Eicosa-8E,10E,14Z-Trienoyl Coenzyme A  (mitochondrion)
   Genes: ACSL4 or ACSL3 or ACSL1 or ACSL5 or ACSL6
   Evidence: PMID 9784915
   Note: IT - fixed proton

171. Acyl Coenzyme A Oxidase, EC 1.3.3.6
   Oxygen + 5-Oxo-12(S)-Hydroxy-Eicosa-8E,10E,14Z-Trienoyl Coenzyme A → Hydrogen Peroxide + 5-Oxo-12(S)-Hydroxy-Eicosa-2E,8E,10E,14Z-Tetraenoyl Coenzyme A  (mitochondrion)
   Genes: ACOX1
   Evidence: PMID 7649996

172. Enoyl Coenzyme A Hydratase, EC 4.2.1.17
   H2O + 5-Oxo-12(S)-Hydroxy-Eicosa-2E,8E,10E,14Z-Tetraenoyl Coenzyme A ⇌ 3(S),12(S)-Dihydroxy-5-Oxo-Eicosa-8E,10E,14Z-Trienoyl Coenzyme A  (mitochondrion)
   Genes: ECHS1 or HADHA or EHHADH or HADHB
   Evidence: PMID 7649996

173. 3-Hydroxyacyl Coenzyme A Dehydrogenase, EC 1.1.1.35
   NAD+ + 3(S),12(S)-Dihydroxy-5-Oxo-Eicosa-8E,10E,14Z-Trienoyl Coenzyme A ⇌ H+ + NADH + 3,5-Dioxo-12(S)-Hydroxy-Eicosa-8E,10E,14Z-Trienoyl Coenzyme A  (mitochondrion)
   Genes: HSD17B4 or EHHADH or HADH or HSD17B10
   Evidence: PMID 7649996

174. Carbonyl Reductase (NADPH), EC 1.1.1.184
   NADP+ + 6E-12-Epi-Leukotriene B4 (5S,12S-Dihydroxy-6E,8E,10E,14Z-Eicosatetraenoic Acid) ⇌ H+ + NADPH + 5-Oxo-6E-12-Epi-Leukotriene B4  (peroxisome)
   Genes: DHRS4
   Evidence: PMID 9694844

175. Unspecific Monooxygenase, EC 1.14.14.1
   H+ + NADPH + 5-Oxo-6E-12-Epi-Leukotriene B4 ⇌ NADP+ + 6,7-Dihydro-5-Oxo-12-Epi-Leukotriene B  (peroxisome)
   Evidence: PMID 9694844

176. Long-Chain-Fatty-Acid- Coenzyme A Ligase, EC 6.2.1.3
   CoA + ATP + 6,7-Dihydro-5-Oxo-12-Epi-Leukotriene B ⇌ AMP + Diphosphate + 5-Oxo-12(R)-Hydroxy-Eicosa-8E,10E,14Z-Trienoyl Coenzyme A  (peroxisome)
   Genes: SLC27A2 or ACSL4 or ACSL3 or ACSL1 or ACSL5 or ACSL6
   Evidence: PMID 9784915
   Note: IT - fixed proton

177. Acyl Coenzyme A Oxidase, EC 1.3.3.6
   Oxygen + 5-Oxo-12(R)-Hydroxy-Eicosa-8E,10E,14Z-Trienoyl Coenzyme A → Hydrogen Peroxide + 5-Oxo-12(R)-Hydroxy-Eicosa-2E,8E,10E,14Z-Tetraenoyl Coenzyme A  (peroxisome)
   Genes: ACOX3 or ACAA1 or ACOX2 or ACOX1
   Evidence: PMID 7649996

178. Enoyl Coenzyme A Hydratase, EC 4.2.1.17
   H2O + 5-Oxo-12(R)-Hydroxy-Eicosa-2E,8E,10E,14Z-Tetraenoyl Coenzyme A ⇌ 3(S),12(R)-Dihydroxy-5-Oxo-Eicosa-8E,10E,14Z-Trienoyl Coenzyme A  (peroxisome)
   Genes: EHHADH
   Evidence: PMID 7649996

179. 3-Hydroxyacyl Coenzyme A Dehydrogenase, EC 1.1.1.35
   NAD+ + 3(S),12(R)-Dihydroxy-5-Oxo-Eicosa-8E,10E,14Z-Trienoyl Coenzyme A ⇌ H+ + NADH + 3,5-Dioxo-12(R)-Hydroxy-Eicosa-8E,10E,14Z-Trienoyl Coenzyme A  (peroxisome)
   Genes: HSD17B4 or EHHADH
   Evidence: PMID 7649996

180. Long-Chain-Fatty-Acid- Coenzyme A Ligase, EC 6.2.1.3
   CoA + ATP + 6,7-Dihydro-5-Oxo-12-Epi-Leukotriene B ⇌ AMP + Diphosphate + 5-Oxo-12(S)-Hydroxy-Eicosa-8E,10E,14Z-Trienoyl Coenzyme A  (peroxisome)
   Genes: SLC27A2 or ACSL4 or ACSL3 or ACSL1 or ACSL5 or ACSL6
   Evidence: PMID 9784915
   Note: IT - fixed proton

181. Acyl Coenzyme A Oxidase, EC 1.3.3.6
   Oxygen + 5-Oxo-12(S)-Hydroxy-Eicosa-8E,10E,14Z-Trienoyl Coenzyme A → Hydrogen Peroxide + 5-Oxo-12(S)-Hydroxy-Eicosa-2E,8E,10E,14Z-Tetraenoyl Coenzyme A  (peroxisome)
   Genes: ACOX3 or ACAA1 or ACOX2 or ACOX1
   Evidence: PMID 7649996

182. Enoyl Coenzyme A Hydratase, EC 4.2.1.17
   H2O + 5-Oxo-12(S)-Hydroxy-Eicosa-2E,8E,10E,14Z-Tetraenoyl Coenzyme A ⇌ 3(S),12(S)-Dihydroxy-5-Oxo-Eicosa-8E,10E,14Z-Trienoyl Coenzyme A  (peroxisome)
   Genes: EHHADH
   Evidence: PMID 7649996

183. 3-Hydroxyacyl Coenzyme A Dehydrogenase, EC 1.1.1.35
   NAD+ + 3(S),12(S)-Dihydroxy-5-Oxo-Eicosa-8E,10E,14Z-Trienoyl Coenzyme A ⇌ H+ + NADH + 3,5-Dioxo-12(S)-Hydroxy-Eicosa-8E,10E,14Z-Trienoyl Coenzyme A  (peroxisome)
   Genes: HSD17B4 or EHHADH
   Evidence: PMID 7649996

184. Unspecific Monooxygenase, EC 1.14.14.1
   H+ + NADPH + 5-Oxo-6E-12-Epi-Leukotriene B4 ⇌ NADP+ + 6,7-Dihydro-5-Oxo-12-Epi-Leukotriene B  (cytosol)
   Evidence: PMID 9694844

185. Long-Chain-Fatty-Acid- Coenzyme A Ligase, EC 6.2.1.3
   ATP + CoA + 6,7-Dihydro-5-Oxo-12-Epi-Leukotriene B ⇌ AMP + Diphosphate + 5-Oxo-12(S)-Hydroxy-Eicosa-8E,10E,14Z-Trienoyl Coenzyme A  (cytosol)
   Genes: ACSL6
   Evidence: PMID 9784915
   Note: IT - fixed proton

186. Unspecific Monooxygenase, EC 1.14.14.1
   H+ + NADPH + 5-Oxo-6E-12-Epi-Leukotriene B4 ⇌ NADP+ + 6,7-Dihydro-5-Oxo-12-Epi-Leukotriene B  (endoplasmic reticulum)
   Genes: CYP1A1 or CYP1A2 or CYP2E1 or CYP3A4 or CYP2C8 or CYP2D6 or CYP2A6 or CYP19A1 or CYP2C9 or CYP4B1 or CYP2B6 or CYP3A5 or CYP2A7 or CYP3A7 or CYP2F1 or CYP2C18 or CYP2J2 or CYP4F8 or CYP1B1 or CYP2A13 or CYP4Z1 or CYP4X1 or CYP2S1 or CYP3A43 or CYP4F11 or CYP4F12
   Evidence: PMID 9694844

187. Long-Chain-Fatty-Acid- Coenzyme A Ligase, EC 6.2.1.3
   ATP + CoA + 6,7-Dihydro-5-Oxo-12-Epi-Leukotriene B ⇌ AMP + Diphosphate + 5-Oxo-12(R)-Hydroxy-Eicosa-8E,10E,14Z-Trienoyl Coenzyme A  (endoplasmic reticulum)
   Genes: SLC27A2 or ACSL4 or ACSL3 or ACSL1 or ACSL5 or ACSL6
   Evidence: PMID 9784915
   Note: IT - fixed proton

188. Long-Chain-Fatty-Acid- Coenzyme A Ligase, EC 6.2.1.3
   ATP + CoA + 6,7-Dihydro-5-Oxo-12-Epi-Leukotriene B ⇌ AMP + Diphosphate + 5-Oxo-12(S)-Hydroxy-Eicosa-8E,10E,14Z-Trienoyl Coenzyme A  (endoplasmic reticulum)
   Genes: SLC27A2 or ACSL4 or ACSL3 or ACSL1 or ACSL5 or ACSL6
   Evidence: PMID 9784915
   Note: IT - fixed proton

189. Unspecific Monooxygenase, EC 1.14.14.1
   NADP+ + 6,7-Dihydro-Leukotriene B4 ⇌ H+ + NADPH + 6,7-Dihydro-5-Oxo-Leukotriene B4  (cytosol)
   Evidence: PMID 9694844

190. Long-Chain-Fatty-Acid- Coenzyme A Ligase, EC 6.2.1.3
   ATP + CoA + 6,7-Dihydro-5-Oxo-Leukotriene B4 ⇌ AMP + Diphosphate + 5-Oxo-12(R)-Hydroxy-Eicosa-8E,10E,14Z-Trienoyl Coenzyme A  (cytosol)
   Genes: ACSL6
   Evidence: PMID 9784915

191. Unspecific Monooxygenase, EC 1.14.14.1
   NADP+ + 6,7-Dihydro-Leukotriene B4 ⇌ H+ + NADPH + 6,7-Dihydro-5-Oxo-Leukotriene B4  (endoplasmic reticulum)
   Genes: CYP1A1 or CYP1A2 or CYP2E1 or CYP3A4 or CYP2C8 or CYP2D6 or CYP2A6 or CYP19A1 or CYP2C9 or CYP4B1 or CYP2B6 or CYP3A5 or CYP2A7 or CYP3A7 or CYP2F1 or CYP2C18 or CYP2J2 or CYP4F8 or CYP1B1 or CYP2A13 or CYP4Z1 or CYP4X1 or CYP2S1 or CYP3A43 or CYP4F11 or CYP4F12
   Evidence: PMID 9694844

192. 3-Hydroxyacyl Coenzyme A Dehydrogenase, EC 1.1.1.35
   NAD+ + 3(S),12(R)-Dihydroxy-5-Oxo-Eicosa-8E,10E,14Z-Trienoyl Coenzyme A ⇌ H+ + NADH + 3,5-Dioxo-12(R)-Hydroxy-Eicosa-8E,10E,14Z-Trienoyl Coenzyme A  (cytosol)
   Genes: HSD17B10
   Evidence: PMID 7649996

193. Palmitoyl Coenzyme A Hydrolase, EC 3.1.2.2
   H2O + 3-Oxo-10(R)-Hydroxy-Octadeca-6E,8E,12Z-Trienoyl Coenzyme A ⇌ H+ + CoA + 3-Oxo-10(R)-Hydroxy-Octadeca-6E,8E,12Z-Trienoate  (cytosol)
   Genes: ACOT6 or ACOT1 or BAAT
   Evidence: PMID 11673457

194. 3-Hydroxyacyl Coenzyme A Dehydrogenase, EC 1.1.1.35
   NAD+ + 3(S),12(S)-Dihydroxy-5-Oxo-Eicosa-8E,10E,14Z-Trienoyl Coenzyme A ⇌ H+ + NADH + 3,5-Dioxo-12(S)-Hydroxy-Eicosa-8E,10E,14Z-Trienoyl Coenzyme A  (cytosol)
   Genes: HSD17B10
   Evidence: PMID 7649996

195. Palmitoyl Coenzyme A Hydrolase, EC 3.1.2.2
   H2O + 3-Oxo-10(S)-Hydroxy-Octadeca-6E,8E,12Z-Trienoyl Coenzyme A ⇌ H+ + CoA + 3-Oxo-10(S)-Hydroxy-Octadeca-6E,8E,12Z-Trienoate  (cytosol)
   Genes: ACOT6 or ACOT1 or BAAT
   Evidence: PMID 11673457
   Note: IT - fixed proton

196. RE3421, EC 1.5.1.29
   Prostaglandin J2 ⇌ Delta12-Prostaglandin J2  (mitochondrion)
   Evidence: PMID 11786541, 8521498

197. Glutathione Transferase, EC 2.5.1.18
   Reduced Glutathione + Delta12-Prostaglandin J2 ⇌ S-(9-Deoxy-Delta9,12-Prostaglandin D2)-Glutathione  (mitochondrion)
   Genes: GSTZ1 or MGST1 or GSTK1
   Evidence: PMID 9755286

198. Leukotriene-B4 20-Monooxygenase, EC 1.14.13.30
   Oxygen + H+ + NADPH + 10,11-Dihydro-12-Epi-Leukotriene B4 → H2O + NADP+ + 20-Oh-10,11-Dihydro-Leukotriene B4  (endoplasmic reticulum)
   Genes: CYP4F2 or CYP4F3 or CYP4F22
   Evidence: PMID 8244977, 9862787

199. Leukotriene-B4 20-Monooxygenase, EC 1.14.13.30
   Oxygen + H+ + NADPH + 20-Oh-10,11-Dihydro-Leukotriene B4 → H2O + NADP+ + 10,11-Dihydro-20-Dihydroxy-Leukotriene B4  (endoplasmic reticulum)
   Genes: CYP4F2 or CYP4F3 or CYP4F22
   Evidence: PMID 8244977, 9862787

200. Leukotriene-B4 20-Monooxygenase, EC 1.14.13.30
   Oxygen + H+ + NADPH + 10,11-Dihydro-20-Dihydroxy-Leukotriene B4 → H2O + NADP+ + 10,11-Dihydro-20-Trihydroxy-Leukotriene B4  (endoplasmic reticulum)
   Genes: CYP4F2 or CYP4F3 or CYP4F22
   Evidence: PMID 8244977, 9862787

201. Palmitoyl Coenzyme A Hydrolase, EC 3.1.2.2
   H2O + 3(S),10(R)-Oh-Octadeca-6-Trans-4,12-Cis-Trienoyl Coenzyme A ⇌ H+ + CoA + 3(S),10(R)-Oh-Octadeca-6-Trans-4,12-Cis-Trienoate  (cytosol)
   Genes: ACOT6 or ACOT1 or BAAT
   Evidence: PMID 11673457

202. Long-Chain-Fatty-Acid- Coenzyme A Ligase, EC 6.2.1.3
   ATP + CoA + 10,11-Dihydro-12-Epi-Leukotriene B4 ⇌ AMP + Diphosphate + 10,11-Dihydro-Ltb4 Coenzyme A  (endoplasmic reticulum)
   Genes: SLC27A2 or ACSL4 or ACSL3 or ACSL1 or ACSL5 or ACSL6
   Evidence: PMID 9784915
   Note: IT - fixed proton

203. 3-Hydroxyacyl Coenzyme A Dehydrogenase, EC 1.1.1.35
   NAD+ + 3(S),5(S),12(R)-Trihydroxy-Eicosa-8-Trans-6,14-Cis-Trienoyl Coenzyme A ⇌ H+ + NADH + 3-Oxo-5(S),12(R)-Dihydroxy-Eicosa-8-Trans-6,14-Cis-Trienoyl Coenzyme A  (cytosol)
   Genes: HSD17B10
   Evidence: PMID 11368003, 9862787

204. Arachidonate 5-Lipoxygenase, EC 1.13.11.34
   Oxygen + Timnodonic Acid C20:5, N-3 → 5-Hydroperoxy-Epa  (cytosol)
   Evidence: PMID 10617998

205. RE3486, EC 1.14.13.30
   5-Hydroperoxy-Epa ⇌ H2O + Leukotriene A5  (cytosol)
   Evidence: PMID 8847485

206. Leukotriene-A4 Hydrolase, EC 3.3.2.6
   H2O + Leukotriene A5 ⇌ Leukotriene B5  (cytosol)
   Evidence: PMID 6096400, 6330066

207. Leukotriene-B4 20-Monooxygenase, EC 1.14.13.30
   Oxygen + H+ + NADPH + Leukotriene B5 → H2O + NADP+ + 20-Hydroxy-Leukotriene B5  (cytosol)
   Evidence: PMID 8847485

208. RE3492, EC 1.3.3.6
   H2O + Leukotriene A5 ⇌ 5,12-Dihydroxy-6E-Ltb5  (cytosol)
   Evidence: PMID 8847485

209. Leukotriene-C4 Synthase, EC 4.4.1.20
   Reduced Glutathione + Leukotriene A5 ⇌ Leukotriene C5  (cytosol)
   Evidence: PMID 6096400, 6330066

210. Gamma-Glutamyltransferase, EC 2.3.2.2
   H2O + Leukotriene C5 ⇌ L-Glutamate + Leukotriene D5  (cytosol)
   Evidence: PMID 6096400, 6330066

211. RE3493, EC 1.3.3.6
   2 H+ + 5-Hydroperoxy-Epa ⇌ H2O + (+-)-5-Hydroxy-6E,8Z,11Z,14Z,17Z-Eicosapentaenoic Acid  (cytosol)
   Evidence: PMID 6330066

212. Carbonyl Reductase (NADPH), EC 1.1.1.184
   NADP+ + (+-)-5-Hydroxy-6E,8Z,11Z,14Z,17Z-Eicosapentaenoic Acid ⇌ H+ + NADPH + 5-Oxo-EPE  (cytosol)
   Genes: CBR3 or CBR1
   Evidence: PMID 8847485

213. Arachidonate 5-Lipoxygenase, EC 1.13.11.34
   Oxygen + Timnodonic Acid C20:5, N-3 → 5-Hydroperoxy-Epa  (nucleus)
   Genes: ALOX5
   Evidence: PMID 10617998

214. Prostaglandin-Endoperoxide Synthase, EC 1.14.99.1
   Oxygen + Timnodonic Acid C20:5, N-3 → 15(S)-Hydroperoxy-Epe  (cytosol)
   Evidence: PMID 11034610

215. Prostaglandin-Endoperoxide Synthase, EC 1.14.99.1
   Oxygen + Timnodonic Acid C20:5, N-3 → 15(S)-Hydroperoxy-Epe  (nucleus)
   Genes: PTGS1 or PTGS2
   Evidence: PMID 11034610

216. Prostaglandin-Endoperoxide Synthase, EC 1.14.99.1
   Oxygen + Timnodonic Acid C20:5, N-3 → 15(S)-Hydroperoxy-Epe  (endoplasmic reticulum)
   Genes: PTGS1 or PTGS2
   Evidence: PMID 11034610

217. Prostaglandin-Endoperoxide Synthase, EC 1.14.99.1
   Oxygen + Timnodonic Acid C20:5, N-3 → 15(S)-Hydroperoxy-Epe  (peroxisome)
   Genes: ACOX2
   Evidence: PMID 11034610

218. Prostaglandin-E Synthase, EC 5.3.99.3
   Prostaglandin H3 ⇌ Prostaglandin-E3  (cytosol)
   Evidence: PMID 12234478

219. Prostaglandin-E Synthase, EC 5.3.99.3
   Prostaglandin H3 ⇌ Prostaglandin-E3  (nucleus)
   Genes: PTGES3
   Evidence: PMID 12234478

220. Arachidonate 5-Lipoxygenase, EC 1.13.11.34
   Oxygen + 15R-Hydroxy-5Z,8Z,11Z,13E,17Z-Eicosapentaenoic Acid → H2O + 5(S),6(S)-Epoxy-15(R)-HEPE  (nucleus)
   Genes: ALOX5
   Evidence: PMID 11034610

221. Arachidonate 5-Lipoxygenase, EC 1.13.11.34
   Oxygen + 15R-Hydroxy-5Z,8Z,11Z,13E,17Z-Eicosapentaenoic Acid → H2O + 5(S),6(S)-Epoxy-15(R)-HEPE  (endoplasmic reticulum)
   Evidence: PMID 11034610

222. Microsomal Epoxide Hydrolase, EC 3.3.2.9
   H2O + 5(S),6(S)-Epoxy-15(R)-HEPE ⇌ 15-Epi-Lipoxin B5  (endoplasmic reticulum)
   Genes: EPHX1
   Evidence: PMID 11034610

223. Microsomal Epoxide Hydrolase, EC 3.3.2.9
   H2O + 5(S),6(S)-Epoxy-15(R)-HEPE ⇌ 15-Epi-Lipoxin A5  (endoplasmic reticulum)
   Genes: EPHX1
   Evidence: PMID 11034610

224. Microsomal Epoxide Hydrolase, EC 3.3.2.9
   H2O + 5(S),6(S)-Epoxy-15(R)-HEPE ⇌ 15-Epi-Lipoxin B5  (cytosol)
   Genes: EPHX2
   Evidence: PMID 11034610

225. Microsomal Epoxide Hydrolase, EC 3.3.2.9
   H2O + 5(S),6(S)-Epoxy-15(R)-HEPE ⇌ 15-Epi-Lipoxin B5  (peroxisome)
   Genes: EPHX2
   Evidence: PMID 11034610

226. Microsomal Epoxide Hydrolase, EC 3.3.2.9
   H2O + 5(S),6(S)-Epoxy-15(R)-HEPE ⇌ 15-Epi-Lipoxin A5  (cytosol)
   Genes: EPHX2
   Evidence: PMID 11034610

227. Microsomal Epoxide Hydrolase, EC 3.3.2.9
   H2O + 5(S),6(S)-Epoxy-15(R)-HEPE ⇌ 15-Epi-Lipoxin A5  (peroxisome)
   Genes: EPHX2
   Evidence: PMID 11034610

228. Carbonyl Reductase (NADPH), EC 1.1.1.184
   NADP+ + (+-)-5-Hydroxy-6E,8Z,11Z,14Z,17Z-Eicosapentaenoic Acid ⇌ H+ + NADPH + 5-Oxo-EPE  (peroxisome)
   Genes: DHRS4
   Evidence: PMID 8847485

229. Arachidonate 5-Lipoxygenase, EC 1.13.11.34
   Oxygen + 18R-Hydroxy-5Z,8Z,11Z,14Z,16E-Eicosapentaenoic Acid → H2O + 5,6-Epoxy,18R-HEPE  (cytosol)
   Evidence: PMID 11034610

230. RE3499, EC 1.1.1.35
   H2O + 5,6-Epoxy,18R-HEPE ⇌ 5,12,18R-TriHEPE  (cytosol)
   Evidence: PMID 11034610

231. Arachidonate 5-Lipoxygenase, EC 1.13.11.34
   Oxygen + 18R-Hydroxy-5Z,8Z,11Z,14Z,16E-Eicosapentaenoic Acid → H2O + 5,6-Epoxy,18R-HEPE  (nucleus)
   Genes: ALOX5
   Evidence: PMID 11034610

232. Leukotriene-B4 20-Monooxygenase, EC 1.14.13.30
   Oxygen + H+ + NADPH + Leukotriene B5 → H2O + NADP+ + 20-Hydroxy-Leukotriene B5  (endoplasmic reticulum)
   Genes: CYP4F2 or CYP4F3 or CYP4F22
   Evidence: PMID 8847485

233. Glutathione Transferase, EC 2.5.1.18
   Reduced Glutathione + 9-Deoxy-Delta12-Prostaglandin D2 ⇌ S-(9-Deoxy-Delta12-Prostaglandin D2)-Glutathione  (cytosol)
   Evidence: PMID 9755286

234. Prostaglandin-F Synthase, EC 1.1.1.188
   H+ + NADPH + S-(9-Deoxy-Delta12-Prostaglandin D2)-Glutathione ⇌ NADP+ + S-(11-Hydroxy-9-Deoxy-Delta12-Prostaglandin D2)-Glutathione  (cytosol)
   Evidence: PMID 9755286

235. Glutathione Transferase, EC 2.5.1.18
   Reduced Glutathione + 9-Deoxy-Delta12-Prostaglandin D2 ⇌ S-(9-Deoxy-Delta12-Prostaglandin D2)-Glutathione  (mitochondrion)
   Genes: GSTZ1 or MGST1 or GSTK1
   Evidence: PMID 9755286

236. Glutathione Transferase, EC 2.5.1.18
   Reduced Glutathione + Prostaglandin J2 ⇌ S-(Prostaglandin J2)-Glutathione  (mitochondrion)
   Genes: GSTZ1 or MGST1 or GSTK1
   Evidence: PMID 9755286

237. Leukotriene-E4 20-Monooxygenase, EC 1.14.13.34
   H+ + Oxygen + NADPH + Leukotriene E4 → H2O + NADP+ + 20-Hydroxy-Leukotriene E4  (peroxisome)
   Evidence: PMID 12054595

238. Alcohol Dehydrogenase, EC 1.1.1.1
   NAD+ + 20-Hydroxy-Leukotriene E4 ⇌ H+ + NADH + 20-Oxo-Leukotriene E4  (peroxisome)
   Evidence: PMID 12054595

239. Aldehyde Dehydrogenase (NAD+), EC 1.2.1.3
   NAD+ + H2O + 20-Oxo-Leukotriene E4 ⇌ 2 H+ + NADH + 20-Cooh-Leukotriene E4  (peroxisome)
   Evidence: PMID 12054595

240. Long-Chain-Fatty-Acid- Coenzyme A Ligase, EC 6.2.1.3
   CoA + ATP + 20-Cooh-Leukotriene E4 ⇌ AMP + Diphosphate + Coenzyme A-20-Cooh-Lte4  (peroxisome)
   Genes: SLC27A2 or ACSL4 or ACSL3 or ACSL1 or ACSL5 or ACSL6
   Evidence: PMID 9784915
   Note: IT - fixed proton

241. Acyl Coenzyme A Oxidase, EC 1.3.3.6
   Oxygen + Coenzyme A-20-Cooh-Lte4 → Hydrogen Peroxide + 18E-20-Oxo-20 Coenzyme A-Lte4  (peroxisome)
   Genes: ACOX3 or ACAA1 or ACOX2 or ACOX1
   Evidence: PMID 12054595

242. Enoyl Coenzyme A Hydratase, EC 4.2.1.17
   H2O + 18E-20-Oxo-20 Coenzyme A-Lte4 ⇌ 18(R)-Hydroxy-20-Oxo-20 Coenzyme A-Lte4  (peroxisome)
   Genes: EHHADH
   Evidence: PMID 12054595

243. 3-Hydroxyacyl Coenzyme A Dehydrogenase, EC 1.1.1.35
   H+ + NADH + Coenzyme A-20-Cooh-18-Oxo-Lte4 ⇌ NAD+ + 18(R)-Hydroxy-20-Oxo-20 Coenzyme A-Lte4  (peroxisome)
   Genes: HSD17B4 or EHHADH
   Evidence: PMID 12054595

244. Glutathione Transferase, EC 2.5.1.18
   Reduced Glutathione + Prostaglandin-A2 ⇌ S-(Prostaglandin A2)-Glutathione  (cytosol)
   Evidence: PMID 9755286

245. Glutathione Transferase, EC 2.5.1.18
   Reduced Glutathione + Prostaglandin-A2 ⇌ S-(Prostaglandin A2)-Glutathione  (endoplasmic reticulum)
   Genes: MGST3 or MGST2 or MGST1
   Evidence: PMID 9755286

246. Glutathione Transferase, EC 2.5.1.18
   Reduced Glutathione + Prostaglandin-A1 ⇌ S-(Prostaglandin A1)-Glutathione  (mitochondrion)
   Genes: GSTZ1 or MGST1 or GSTK1
   Evidence: PMID 9755286

247. Glutathione Transferase, EC 2.5.1.18
   Reduced Glutathione + Prostaglandin-A1 ⇌ S-(Prostaglandin A1)-Glutathione  (endoplasmic reticulum)
   Genes: MGST3 or MGST2 or MGST1
   Evidence: PMID 9755286

248. Palmitoyl Coenzyme A Hydrolase, EC 3.1.2.2
   H2O + 18 Coenzyme A-18-Oxo-Dinorleukotriene B4 ⇌ H+ + CoA + Omega-Carboxy-Trinor-Leukotriene B4  (cytosol)
   Genes: ACOT6 or ACOT1 or BAAT
   Evidence: PMID 11673457

249. Long-Chain-Fatty-Acid- Coenzyme A Ligase, EC 6.2.1.3
   CoA + ATP + W-Carboxy Leukotriene B4 ⇌ AMP + Diphosphate + 20 Coenzyme A-20-Oxo-Leukotriene B4  (peroxisome)
   Genes: SLC27A2 or ACSL4 or ACSL3 or ACSL1 or ACSL5 or ACSL6
   Evidence: PMID 9784915
   Note: IT - fixed proton

250. Acyl Coenzyme A Oxidase, EC 1.3.3.6
   Oxygen + 20 Coenzyme A-20-Oxo-Leukotriene B4 → Hydrogen Peroxide + 18E-20-Oxo-20 Coenzyme A-Ltb4  (peroxisome)
   Genes: ACOX3 or ACAA1 or ACOX2 or ACOX1
   Evidence: PMID 12054595

251. Enoyl Coenzyme A Hydratase, EC 4.2.1.17
   H2O + 18E-20-Oxo-20 Coenzyme A-Ltb4 ⇌ 20 Coenzyme A-20-Oxo-18R-Hydroxyleucotriene B4  (peroxisome)
   Genes: EHHADH
   Evidence: PMID 12054595

252. 3-Hydroxyacyl Coenzyme A Dehydrogenase, EC 1.1.1.35
   NAD+ + 20 Coenzyme A-20-Oxo-18R-Hydroxyleucotriene B4 ⇌ H+ + NADH + 18,20-Dioxo-20 Coenzyme A-Leukotriene B4  (peroxisome)
   Genes: HSD17B4 or EHHADH
   Evidence: PMID 12054595

253. 3-Hydroxyacyl Coenzyme A Dehydrogenase, EC 1.1.1.35
   NAD+ + 20 Coenzyme A-20-Oxo-18R-Hydroxyleucotriene B4 ⇌ H+ + NADH + 18,20-Dioxo-20 Coenzyme A-Leukotriene B4  (cytosol)
   Genes: HSD17B10
   Evidence: PMID 12054595

254. RE3566, EC 1.13.11.31
   Prostaglandin-A2 ⇌ Prostaglandin-C2  (cytosol)
   Evidence: PMID 234423

255. Prostaglandin-Endoperoxide Synthase, EC 1.14.99.1
   2 Oxygen + (8Z,11Z,14Z)-Eicosatrienoic Acid → Prostaglandin G1  (cytosol)
   Evidence: PMID 9115911, 9732298

256. Prostaglandin-Endoperoxide Synthase, EC 1.14.99.1
   2 Oxygen + (8Z,11Z,14Z)-Eicosatrienoic Acid → Prostaglandin G1  (endoplasmic reticulum)
   Genes: PTGS1 or PTGS2
   Evidence: PMID 9115911, 9732298

257. Prostaglandin-Endoperoxide Synthase, EC 1.14.99.1
   2 H+ + Prostaglandin G1 ⇌ H2O + Prostaglandin H1  (endoplasmic reticulum)
   Genes: PTGS2 or PTGS1

258. Palmitoyl Coenzyme A Hydrolase, EC 3.1.2.2
   H2O + 13E-Tetranor-16-Oxo-16 Coenzyme A-Lte4 ⇌ H+ + CoA + 13E-Tetranor-16-Carboxy-Lte4  (peroxisome)
   Genes: ACOT8 or ACOT4 or BAAT
   Evidence: PMID 11673457
   Note: IT - fixed proton

259. Prostaglandin-E Synthase, EC 5.3.99.3
   Prostaglandin H1 ⇌ Prostaglandin E1  (nucleus)
   Genes: PTGES3
   Evidence: PMID 9115911, 9732298

260. Carbonyl Reductase (NADPH), EC 1.1.1.184
   H+ + NADPH + 12-Oxo-20-Carboxy-Leukotriene B4 ⇌ NADP+ + 12-Oxo-10,11-Dihydro-20-Cooh-Ltb4  (mitochondrion)
   Genes: DHRS4
   Evidence: PMID 8244977, 9862787

261. Carbonyl Reductase (NADPH), EC 1.1.1.184
   H+ + NADPH + 12-Oxo-20-Carboxy-Leukotriene B4 ⇌ NADP+ + 12-Oxo-10,11-Dihydro-20-Cooh-Ltb4  (peroxisome)
   Genes: DHRS4
   Evidence: PMID 8244977, 9862787

262. Carbonyl Reductase (NADPH), EC 1.1.1.184
   H+ + NADPH + W-Carboxy Leukotriene B4 ⇌ NADP+ + 20-COOH-10,11-Dihydro-Leukotriene B4  (peroxisome)
   Genes: DHRS4
   Evidence: PMID 8847485, 9862787

263. Formation of Thromboxane B2
   H2O + Thromboxane A2 ⇌ Thromboxane B2  (cytosol)
   Evidence: PMID 21962087
   Note: smiley solution for gap filling

264. NAD Dependent 11-Hydroxythromboxane B2 Dehydrogenase
   NAD+ + Thromboxane B2 → H+ + NADH + 11-Dehydrothromboxane B2  (cytosol)

265. HMR 1317, EC 5.3.99.5
   H+ + NADH + 11-Dehydrothromboxane B2 ⇌ NAD+ + 9S,11,15S-Trihydroxy-Thromboxa-5Z,13E-Dien-1-Oic Acid  (cytosol)

266. Prostaglandin-Endoperoxide Synthase, EC 1.14.99.1
   2 Oxygen + Arachidonate → Prostaglandin-G2  (endoplasmic reticulum)
   Genes: PTGS2 or PTGS1
   Evidence: PMID 4521806, 4776443

267. Prostaglandin-Endoperoxide Synthase, EC 1.14.99.1
   2 H+ + Prostaglandin-G2 → H2O + Prostaglandin H2  (endoplasmic reticulum)
   Genes: PTGS2 or PTGS1
   Evidence: PMID 4514999

268. HMR_1319
   H+ + NADH + 6-Keto-Prostaglandin E1 ⇌ NAD+ + 6-Oxo-Prostaglandin F1Alpha  (cytosol)

269. HMR 1318
   6-Oxo-Prostaglandin F1Alpha ⇌ H2O + Prostaglandin I2  (cytosol)

270. HMR_1320
   Hydrogen Peroxide + H+ + NADH + 6-Oxo-Prostaglandin F1Alpha ⇌ H2O + Oxygen + NAD+ + Prostaglandin-F1Alpha  (cytosol)

271. HMR_1337, EC 1.1.1.188
   11,15-Dioxo-9S-Hydroxy-5Z-Prostenoic Acid ⇌ 2 H+ + 9S-Hydroxy-11,15-Dioxo-5Z,13E-Prostadienoic Acid  (cytosol)

272. 15-Hydroxyprostaglandin Dehydrogenase (NAD+), EC 1.1.1.141
   H+ + NADPH + 15-Oxo-Prostaglandin E2-Glyceryl Ester ⇌ NADP+ + Prostaglandin Pge2 Glyceryl Ester  (cytosol)
   Genes: HPGD

273. RE2070
   Prostaglandin Pge2 Glyceryl Ester ⇌ H2O + Prostaglandin Pgb2 Glyceryl Ester  (cytosol)
   Evidence: PMID 11447235

274. HMR_1374
   H2O + 11-Oxo-5Z,9,12E,14E-Prostatetraenoic Acid ⇌ Delta12-Prostaglandin J2  (cytosol)

275. RE3423, EC 1.4.3.6
   Delta12-Prostaglandin J2 ⇌ H2O + 15-Deoxy-Prostaglandin J2  (cytosol)
   Evidence: PMID 11786541, 8521498

276. RE2080
   Prostaglandin J2 ⇌ H2O + 15-Deoxy-Prostaglandin J2  (cytosol)
   Evidence: PMID 10200320, 11786541, 8521498

277. Glutathione Transferase, EC 2.5.1.18
   Reduced Glutathione + Delta12-Prostaglandin J2 ⇌ S-(9-Deoxy-Delta9,12-Prostaglandin D2)-Glutathione  (cytosol)
   Evidence: PMID 9755286

278. Prostaglandin-F Synthase, EC 1.1.1.188
   H+ + NADPH + S-(9-Deoxy-Delta9,12-Prostaglandin D2)-Glutathione ⇌ NADP+ + S-(11-Oh-9-Deoxy-Delta9,12-Prostaglandin D2)-Glutathione  (cytosol)
   Evidence: PMID 9755286

279. HMR 1373
   Delta12-Prostaglandin J2 ⇌ Prostaglandin J2  (cytosol)

280. Glutathione Transferase, EC 2.5.1.18
   Reduced Glutathione + Prostaglandin J2 ⇌ S-(Prostaglandin J2)-Glutathione  (cytosol)
   Evidence: PMID 9755286

281. Arachidonate 15-Lipoxygenase, EC 1.13.11.33
   Oxygen + Dihomo-Gamma-Linolenate → 15-Hydroperoxyeicosa-8Z,11Z,13E-Trienoate  (cytosol)
   Genes: ALOX15 or ALOX15B

282. RE3570, EC 1.13.11.31
   2 H+ + 15-Hydroperoxyeicosa-8Z,11Z,13E-Trienoate ⇌ H2O + 15-Hydroxy-(8Z,11Z,13E)-Eicosatrienoate  (cytosol)
   Evidence: PMID 10617998, 1329675

283. Prostaglandin-Endoperoxide Synthase, EC 1.14.99.1
   2 Oxygen + Dihomo-Gamma-Linolenate → Prostaglandin G1  (cytosol)
   Genes: PTGS2 or PTGS1
   Evidence: PMID 9115911, 9732298

284. Prostaglandin-Endoperoxide Synthase, EC 1.14.99.1
   2 Oxygen + Dihomo-Gamma-Linolenate → Prostaglandin G1  (endoplasmic reticulum)
   Genes: PTGS2 or PTGS1
   Evidence: PMID 9115911, 9732298